Exchange and demand reactions in Clostridium ljungdahlii DSM 13528
Subsystem of Clostridium ljungdahlii DSM 13528 (ThierryMondeel/FOSBE_2016), a genome-scale metabolic model of Clostridium ljungdahlii DSM 13528. It holds 95 reactions.

Boundary reactions, extracellular space, leaves the system: Acetate; D-Alanine; D-Alanyl-D-alanine; Allantoin; L-Arabinose; Alpha-L-Arabinan (3 subunits); L-Arginine; L-Asparagine; L-Aspartate; R R 2 3 Butanediol; Butanol; Butyrate (n-C4:0); L-Citrulline; Carbon monoxide; Cytosine; L-Cysteine; Ethanol; Formate; D-Fructose; D-Galactose; D-Galactonate; D-Galacturonate; D-Glucose; D-Gluconate; D-Glucuronate; L-Glutamine; L-Glutamate; Glycine; Glycine betaine; Glycerol; L-Histidine; L-Isoleucine; D-Lactate; L-Lactate; L-Leucine; L-Lysine; Maltose; Maltohexaose; Maltotriose; D-Mannose; L-Methionine; Two linked disacharide tetrapeptide and tripeptide murein units (uncrosslinked, middle of chain); Two linked disacharide tetrapeptide murein units (uncrosslinked, middle of chain); Two disacharide linked murein units, tetrapeptide corsslinked tetrapeptide (A2pm->D-ala) (middle of chain); Three disacharide linked murein units (tetrapeptide crosslinked tetrapeptide (A2pm->D-ala) & tetrapeptide corsslinked tetrapeptide (A2pm->D-ala)) (middle of chain); Two linked disacharide pentapeptide and tripeptide murein units (uncrosslinked, middle of chain); Two linked disacharide pentapeptide and tetrapeptide murein units (uncrosslinked, middle of chain); Two linked disacharide pentapeptide murein units (uncrosslinked, middle of chain); Three linked disacharide pentapeptide murein units (uncrosslinked, middle of chain); Two disacharide linked murein units, pentapeptide corsslinked tripeptide (A2pm->A2pm) (middle of chain); Two disacharide linked murein units, pentapeptide crosslinked tetrapeptide (A2pm->D-ala) (middle of chain); Three disacharide linked murein units (pentapeptide crosslinked tetrapeptide (A2pm->D-ala) tetrapeptide corsslinked tetrapeptide (A2pm->D-ala)) (middle of chain); Nitrite; Nitrate; L-Proline; Putrescine; Pyridoxine; Pyruvate; D-Ribose; L-Rhamnose; D-Serine; L-Serine; Spermidine; Taurine; L-Tryptophan; Undecaprenyl-diphospho-N-acetylmuramoyl-(N-acetylglucosamine)-L-ala-D-glu-meso-2,6-diaminopimeloyl-D-ala-D-ala; Undecaprenyl diphosphate; Undecaprenyl phosphate; Uracil; L-Valine; Xanthine; D-Xylose.
Boundary reactions, extracellular space, both ways: Biotin; Calcium; Chloride; CO2; Co2+; Cu2+; Fe2+; Folate; H+; H2; H2O; Potassium; Magnesium; Mn2+; Molybdate; Sodium; Ammonium; Nickel; Phosphate; Riboflavin; Sulfate; Thiamin; Zinc.